A KEGG organism pathway
Organism: Streptomyces sp. JH002 (Prokaryotes > Bacteria > Actinomycetota > Streptomyces)
Projected from a reference pathway through KEGG orthologs, so not all of it need apply to this organism.

Reactions:
  Cephalosporin C => Deacetylcephalosporin C. Cephalosporin C + H2O <=> Deacetylcephalosporin C + Acetate (R03062, EC 3.1.1.41). Catalysed by cephalosporin-C deacetylase: H7827_07185, H7827_27925.
  Penicillin => 6-Aminopenicillanate. Penicillin + H2O <=> Carboxylate + 6-Aminopenicillanate (R02170, EC 3.5.1.11). Catalysed by penicillin G amidase: H7827_18370.

Other genes on the map:
  bla (H7827_01010): (GenBank) class
  H7827_01020: class

This pathway is Penicillin and cephalosporin biosynthesis - Streptomyces sp. JH002.
KEGG pathway strj00311
Class: Metabolism > Biosynthesis of other secondary metabolites

Penicillins (Penams) and cephalosporins (cephems) are beta-lactam antibiotics containing 6-aminopenicillanate (6-APA) and 7-aminocephalosporanate (7-ACA) nuclei, respectively. 6-APA and 7-ACA are key intermediates for a variety of semisynthetic penicillin and cephalosporin derivatives. Penicillins are produced only by fungi, while cephalosporins (including cephamycins) are produced by fungi and bacteria. Both antibiotics are synthesized from L-2-aminoadipate, L-cysteine and L-valine through a common pathway. It starts with the condensation of these three amino acids by the non-ribosomal peptide synthetase to form the tripeptide delta-(L-2-aminoadipyl)-L-cysteinyl-D-valine (ACV). The linear ACV tripeptide is then converted to bicyclic isopenicillin N by isopenicillin N synthase, in which the beta-lactam ring is formed. Isopenicillin N is the branch point of penicillin and cephalosporin pathways.
